One subsystem of KBase model GCF_000341385.1, a genome-scale metabolic model of Bartonella vinsonii subsp. berkhoffii str. Winnie: 8 reactions and 5 genes.
The model file names no subsystems; reactions are grouped by the subsystem or pathway that their identifiers have in BiGG, VMH, KEGG or MetaCyc, so a group may be only a fragment of its pathway.

1. rxn03012, EC 3.5.99.-
   L-2-Amino-6-oxopimelate => H2O + H+ + tetrahydrodipicolinate  (cytosol)
   KEGG R04336

2. Succinyl-CoA:2,3,4,5-tetrahydropyridine-2,6-dicarboxylate N-succinyltransferase, EC 2.3.1.117
   CoA + N-Succinyl-L-2-amino-6-oxopimelate => H2O + Succinyl-CoA + tetrahydrodipicolinate  (cytosol)
   Genes: BVWIN_RS00325
   KEGG R04365

3. N-Succinyl-LL-2,6-diaminoheptanedioate amidohydrolase, EC 3.5.1.18
   H2O + N-Succinyl-L-2,6-diaminopimelate <=> Succinate + LL-2,6-Diaminopimelate  (cytosol)
   Genes: BVWIN_RS00230
   KEGG R02734

4. LL-2,6-Diaminoheptanedioate 2-epimerase, EC 5.1.1.7
   LL-2,6-Diaminopimelate <=> meso-2,6-Diaminopimelate  (cytosol)
   Genes: BVWIN_RS08160
   KEGG R02735

5. UDP-N-acetylmuramoyl-L-alanyl-D-glutamate:(L)-meso-2,6-diaminoheptanedioate gamma-ligase (ADP-forming), EC 6.3.2.13
   ATP + meso-2,6-Diaminopimelate + UDP-N-acetylmuramoyl-L-alanyl-D-glutamate => ADP + Phosphate + H+ + UDP-N-acetylmuramoyl-L-alanyl-D-gamma-glutamyl-meso-2-6-diaminopimelate  (cytosol)
   Genes: BVWIN_RS05115
   KEGG R02788

6. UDP-N-acetylmuramoyl-L-alanyl-D-glutamyl-meso-2,6-diaminoheptanedioate:D-alanyl-D-alanine ligase(ADP-forming), EC 6.3.2.10, 6.3.2.15
   ATP + Ala-Ala + UDP-N-acetylmuramoyl-L-alanyl-D-gamma-glutamyl-meso-2-6-diaminopimelate => ADP + Phosphate + H+ + UDP-N-acetylmuramoyl-L-alanyl-D-glutamyl-6-carboxy-L-lysyl-D-alanyl- D-alanine  (cytosol)
   KEGG R04617

7. meso-2,6-diaminoheptanedioate carboxy-lyase (L-lysine-forming), EC 4.1.1.20
   H+ + meso-2,6-Diaminopimelate => CO2 + L-Lysine  (cytosol)
   Genes: BVWIN_RS07900
   KEGG R00451

8. 2,3,4,5-Tetrahydrodipicolinate:NADP+ oxidoreductase, EC 1.3.1.26
   NADPH + H+ + Dihydrodipicolinate => NADP + tetrahydrodipicolinate  (cytosol)
   KEGG R04199

Genes: BVWIN_RS08160, BVWIN_RS05115, BVWIN_RS07900, BVWIN_RS00325, BVWIN_RS00230

Subsystem: Lysine biosynthesis